A KEGG organism pathway
Organism: Francisella hispaniensis FSC454 (Prokaryotes > Bacteria > other Gammaproteobacteria > Francisella)
Genes are placed on KEGG's reference pathway by orthology. The organism may not use every step.

Reactions
1-Acyl-sn-glycerol 3-phosphate => Phosphatidate. Phosphatidate + CoA <=> 1-Acyl-sn-glycerol 3-phosphate + Acyl-CoA (R02241, EC 2.3.1.51). Catalysed by 1-acyl-sn-glycerol-3-phosphate acyltransferase: FSC454_09090, FSC454_09095.
Glycerol => sn-Glycerol 3-phosphate. ATP + Glycerol <=> ADP + sn-Glycerol 3-phosphate (R00847, EC 2.7.1.30). Catalysed by glycerol kinase: FSC454_08185.
Acyl phosphate + sn-Glycerol 3-phosphate => 1-Acyl-sn-glycerol 3-phosphate. Acyl phosphate + sn-Glycerol 3-phosphate <=> 1-Acyl-sn-glycerol 3-phosphate + Orthophosphate (R12241, EC 2.3.1.275). Catalysed by acyl phosphate:glycerol-3-phosphate acyltransferase: FSC454_06300.
Acyl-[acyl-carrier protein] => Acyl phosphate. Acyl-[acyl-carrier protein] + Orthophosphate <=> Acyl phosphate + Acyl-carrier protein (R12240, EC 2.3.1.274). Catalysed by phosphate acyltransferase: FSC454_03220.

The pathway described above: Glycerolipid metabolism - Francisella hispaniensis FSC454
KEGG pathway fhi00561
Class: Metabolism > Lipid metabolism
